AGORA2 Streptococcus agalactiae BSU253: Phenylalanine metabolism
Organism: Streptococcus agalactiae BSU253
11 reactions and 16 genes.

1. 3-deoxy-D-arabino-heptulosonate 7-phosphate synthetase (DDPA), EC 4.1.2.15
   D-Erythrose 4-phosphate + Water + Phosphoenolpyruvate -> 2-Dehydro-3-deoxy-D-arabino-heptonate 7-phosphate + hydrogenphosphate  (cytosol)
   Genes: unknown gene and SAG0098_RS110150 and unknown gene

2. 3-dehydroquinate synthase (DHQS), EC 4.2.3.4
   2-Dehydro-3-deoxy-D-arabino-heptonate 7-phosphate -> 3-Dehydroquinate + hydrogenphosphate  (cytosol)
   Genes: WP_001195736.1 or SAG0098_RS118905

3. 3-dehydroquinate dehydratase, irreversible (DHQTi), EC 4.2.1.10
   3-Dehydroquinate -> 3-Dehydroshikimate + Water  (cytosol)
   Genes: SAG0098_RS118900 or WP_000589158.1

4. shikimate dehydrogenase (SHK3Dr), EC 1.1.1.25
   3-Dehydroshikimate + proton + Nicotinamide adenine dinucleotide phosphate - reduced <-> Nicotinamide adenine dinucleotide phosphate + Shikimate  (cytosol)
   Genes: SAG0098_RS110180 or aroE [WP_001086866.1]

5. shikimate kinase (SHKK), EC 2.7.1.71
   ATP + Shikimate -> ADP + proton + Shikimate 5-phosphate  (cytosol)
   Genes: 1105281.3.917_1.peg

6. 3-phosphoshikimate 1-carboxyvinyltransferase (PSCVT), EC 2.5.1.19
   Phosphoenolpyruvate + Shikimate 5-phosphate <-> 5-O-(1-Carboxyvinyl)-3-phosphoshikimate + hydrogenphosphate  (cytosol)
   Genes: 1105281.3.916.peg

7. chorismate synthase (CHORS), EC 4.2.3.5
   5-O-(1-Carboxyvinyl)-3-phosphoshikimate -> chorismate + hydrogenphosphate  (cytosol)
   Genes: 1105281.3.35_9.peg

8. chorismate mutase (CHORM), EC 5.4.99.5
   chorismate -> Prephenate  (cytosol)
   Genes: 1105281.3.1265_10.peg or 1105281.3.485_10.peg

9. L-arogenate:2-oxoglutarate aminotransferase (LARGNAT), EC 2.6.1.57
   L-Arogenate + Oxaloacetate <-> L-aspartate + Prephenate  (cytosol)
   Genes: 1105281.3.1444_18.peg or 1105281.3.499_21.peg

10. Phenylalanine Transaminase (PHETA1), EC 2.6.1.1, 2.6.1.42, 2.6.1.5, 2.6.1.57, 2.6.1.58, 2.6.1.9
   2-Oxoglutarate + L-phenylalanine <-> L-glutamate + keto-phenylpyruvate  (cytosol)
   Genes: 1105281.3.1444_18.peg or 1105281.3.499_21.peg

11. L-Phenylalanine Carboxy-Lyase (PHYCBOXL), EC 4.1.1.28, 4.1.1.53
   proton + L-phenylalanine -> Carbon dioxide + 2-phenylethanamine  (cytosol)
   Genes: SAG0098_RS114175 or WP_000019277.1